One subsystem of Path2Models BMID000000140571, a genome-scale metabolic model of Runella slithyformis (strain ATCC 29530 / DSM 19594 / LMG 11500 / NCIMB 11436 / LSU 4): 91 reactions and 108 genes.
The model assigns no subsystems; reactions are grouped by the KEGG pathway of their KEGG reaction, so a group may be only a fragment of its pathway. Arrows are two-way because the pipeline did not curate directions.

1. ATP:pyruvate 2-O-phosphotransferase, EC 2.7.1.40
   pyruvate + ATP ⇌ H(+) + ADP + phosphoenolpyruvate  (intracellular)
   Genes: Runsl_0760 or Runsl_2377 or Runsl_0444 or Runsl_0445 or MetaCyc_GHKZ_767_MONOMER

2. GTP:pyruvate 2-O-phosphotransferase, EC 2.7.1.40
   H(+) + pyruvate + GTP ⇌ H(+) + GDP(2-) + phosphoenolpyruvate  (intracellular)
   Genes: Runsl_0760 or Runsl_2377

3. 2'-Deoxyguanosine 5'-diphosphate:oxidized-thioredoxin 2'-oxidoreductase, EC 1.17.4.1
   thioredoxin + GDP(2-) ⇌ thioredoxin disulfide + H2O + dGDP  (intracellular)
   Genes: Runsl_0162 or Runsl_1024

4. ATP:dGMP phosphotransferase, EC 2.7.4.12, 2.7.4.8
   dGDP + ADP ⇌ ATP + dGMP(2-)  (intracellular)
   Genes: Runsl_1032

5. 2'-Deoxyguanosine 5'-monophosphate phosphohydrolase, EC 3.1.3.2, 3.1.3.31, 3.1.3.5, 3.1.3.6, 3.6.1.11
   H2O + dGMP(2-) ⇌ 2'-deoxyguanosine + phosphate  (intracellular)
   Genes: Runsl_0153 or Runsl_3154 or Runsl_3843

6. Deoxyguanosine:orthophosphate ribosyltransferase, EC 2.4.2.1, 2.4.2.4
   guanine + 2-deoxy-alpha-D-ribose 1-phosphate(2-) ⇌ 2'-deoxyguanosine + phosphate  (intracellular)
   Genes: Runsl_4567

7. ATP:deoxyguanosine 5'-phosphotransferase, EC 2.7.1.113, 2.7.1.74
   H(+) + dGMP(2-) + ADP ⇌ ATP + 2'-deoxyguanosine  (intracellular)
   Genes: Runsl_0153 or Runsl_3154 or Runsl_3843

8. 2'-Deoxyguanosine 5'-triphosphate diphosphohydrolase, EC 3.5.4.25, 3.6.1.-, 3.6.1.19, 3.6.1.23, 3.6.1.55, 3.6.1.56
   H2O + dGTP(3-) ⇌ H(+) + diphosphate(3-) + dGMP(2-)  (intracellular)
   Genes: Runsl_1044 or Runsl_2381

9. 5-phosphoribosylamine:diphosphate phospho-alpha-D-ribosyltransferase (glutamate-amidating), EC 2.4.2.14
   H2O + L-glutamine zwitterion + 5-phosphoribosyl diphosphate ⇌ diphosphate(3-) + 5-phosphonato-D-ribosylaminium(1-) + L-glutamate  (intracellular)
   Genes: Runsl_2341 or MetaCyc_GHKZ_2363_MONOMER

10. Xanthosine-5'-phosphate:L-glutamine amido-ligase (AMP-forming), EC 6.3.4.1, 6.3.5.2
   H2O + 5'-xanthylate(2-) + ATP + L-glutamine zwitterion ⇌ 2 H(+) + diphosphate(3-) + GMP(3-) + AMP + L-glutamate  (intracellular)
   Genes: Runsl_0587 or MetaCyc_GHKZ_593_MONOMER

11. 5'-Phosphoribosylformylglycinamide:L-glutamine amido-ligase (ADP-forming), EC 6.3.5.3
   H2O + ATP + L-glutamine zwitterion + N(2)-formyl-N(1)-(5-phospho-D-ribosyl)glycinamide(2-) ⇌ H(+) + 2-(Formamido)-N1-(5-prime-phosphoribosyl)acetamidine + ADP + L-glutamate + phosphate  (intracellular)
   Genes: Runsl_0710 or Runsl_3787 or Runsl_4390 or MetaCyc_GHKZ_3816_MONOMER or MetaCyc_GHKZ_717_MONOMER or MetaCyc_GHKZ_4428_MONOMER

12. 2-(Formamido)-N1-(5-phosphoribosyl)acetamidine cyclo-ligase (ADP-forming), EC 6.3.3.1
   H(+) + ATP + 2-(Formamido)-N1-(5-prime-phosphoribosyl)acetamidine ⇌ H(+) + 5-amino-1-(5-phosphonato-D-ribosyl)imidazol-3-ium + ADP + phosphate  (intracellular)
   Genes: Runsl_1125 or MetaCyc_GHKZ_1135_MONOMER

13. 5-amino-1-(5-phospho-D-ribosyl)imidazole:carbon-dioxide ligase (ADP-forming), EC 6.3.4.18
   2 H(+) + 5-carboxylatoamino-1-(5-O-phosphonato-D-ribosyl)imidazole(3-) + ADP + phosphate ⇌ ATP + 5-amino-1-(5-phosphonato-D-ribosyl)imidazol-3-ium + bicarbonate  (intracellular)
   Genes: Runsl_3716 or MetaCyc_GHKZ_3745_MONOMER

14. 1-(5-phospho-D-ribosyl)-5-amino-4-imidazolecarboxylate carboxy-lyase, EC 4.1.1.21
   2 H(+) + 5-amino-1-(5-phosphonato-D-ribosyl)imidazole-4-carboxylate ⇌ CO(2) + 5-amino-1-(5-phosphonato-D-ribosyl)imidazol-3-ium  (intracellular)
   Genes: MetaCyc_GHKZ_3745_MONOMER or MetaCyc_GHKZ_5494_MONOMER

15. Xanthosine-5'-phosphate:ammonia ligase (AMP-forming), EC 6.3.4.1, 6.3.5.2
   2 H(+) + diphosphate(3-) + GMP(3-) + AMP ⇌ NH4(+) + 5'-xanthylate(2-) + ATP  (intracellular)
   Genes: Runsl_0587 or MetaCyc_GHKZ_593_MONOMER

16. Ureidoglycine aminohydrolase, EC 3.5.3.-, 3.5.3.9
   H2O + (S)-2-ureidoglycine ⇌ NH4(+) + (-)-ureidoglycolate  (intracellular)
   Genes: Runsl_2569

17. Adenine aminohydrolase, EC 3.5.4.2
   H(+) + adenine + H2O ⇌ NH4(+) + hypoxanthine  (intracellular)
   Genes: Runsl_0224 or MetaCyc_GHKZ_230_MONOMER

18. Deoxyinosine:orthophosphate ribosyltransferase, EC 2.4.2.1, 2.4.2.4
   hypoxanthine + 2-deoxy-alpha-D-ribose 1-phosphate(2-) ⇌ phosphate + 2'-deoxyinosine  (intracellular)
   Genes: Runsl_4567

19. Deoxyadenosine aminohydrolase, EC 3.5.4.17, 3.5.4.4
   H(+) + H2O + 2'-deoxyadenosine ⇌ NH4(+) + 2'-deoxyinosine  (intracellular)

20. Guanine aminohydrolase, EC 3.5.4.3
   H(+) + H2O + guanine ⇌ NH4(+) + 9H-xanthine  (intracellular)
   Genes: MetaCyc_GHKZ_855_MONOMER

21. Adenosine aminohydrolase, EC 3.5.4.4
   H(+) + H2O + adenosine ⇌ NH4(+) + inosine  (intracellular)

22. Inosine 5'-monophosphate phosphohydrolase, EC 3.1.3.1, 3.1.3.31, 3.1.3.5
   inosine + phosphate ⇌ IMP(2-) + H2O  (intracellular)
   Genes: Runsl_0153 or Runsl_3154 or Runsl_3843 or MetaCyc_GHKZ_3176_MONOMER

23. IMP:L-aspartate ligase (GDP-forming), EC 6.3.4.4
   H(+) + IMP(2-) + L-aspartate(1-) + GTP ⇌ 2 H(+) + GDP(2-) + N(6)-(1,2-dicarboxylatoethyl)-AMP(4-) + phosphate  (intracellular)
   Genes: Runsl_3586 or MetaCyc_GHKZ_3614_MONOMER

24. N6-(1,2-dicarboxyethyl)AMP AMP-lyase (fumarate-forming), EC 4.3.2.2
   AMP + fumarate(2-) ⇌ N(6)-(1,2-dicarboxylatoethyl)-AMP(4-)  (intracellular)
   Genes: Runsl_5494 or MetaCyc_GHKZ_5543_MONOMER

25. ATP:GMP phosphotransferase, EC 2.7.4.8
   H(+) + GMP(3-) + ATP ⇌ GDP(2-) + ADP  (intracellular)
   Genes: Runsl_1032 or MetaCyc_GHKZ_1041_MONOMER

26. polyribonucleotide:phosphate guanylyltransferase, EC 2.7.7.8
   A 3'-phosphopolynucleotide + phosphate ⇌ GDP(2-) + A 3'-phosphopolynucleotide  (intracellular)
   Genes: Runsl_4648

27. polyribonucleotide:phosphate adenylyltransferase, EC 2.7.7.8
   A 3'-phosphopolynucleotide + phosphate ⇌ A 3'-phosphopolynucleotide + ADP  (intracellular)
   Genes: Runsl_4648

28. ATP:polynucleotide adenylyltransferase, EC 2.7.7.19, 2.7.7.48, 2.7.7.6
   ATP + A 3'-phosphopolynucleotide ⇌ diphosphate(3-) + A 3'-phosphopolynucleotide  (intracellular)
   Genes: Runsl_1674 or Runsl_1820 or Runsl_1821

29. GTP:RNA guanylyltransferase (DNA-directed), EC 2.7.7.48, 2.7.7.6
   A 3'-phosphopolynucleotide + GTP ⇌ diphosphate(3-) + A 3'-phosphopolynucleotide  (intracellular)
   Genes: Runsl_1674 or Runsl_1820 or Runsl_1821

30. Deoxyadenosine 5'-triphosphate:DNA deoxynucleotidyltransferase (DNA-directed), EC 2.7.7.7
   diphosphate(3-) + DNA ⇌ dATP + DNA  (intracellular)
   Genes: Runsl_0301 or Runsl_0623 or Runsl_1434 or Runsl_2071 or Runsl_3096 or Runsl_3621 or Runsl_3665 or Runsl_5401 or Runsl_5564

31. ATP:dADP phosphotransferase, EC 2.7.4.6
   ATP + dADP ⇌ dATP + ADP  (intracellular)
   Genes: Runsl_2377 or Runsl_0760 or MetaCyc_GHKZ_2399_MONOMER

32. dATP:pyruvate 2-O-phosphotransferase, EC 2.7.1.40
   pyruvate + dATP ⇌ H(+) + dADP + phosphoenolpyruvate  (intracellular)
   Genes: Runsl_0760 or Runsl_2377

33. 2'-Deoxyadenosine 5'-diphosphate:oxidized-thioredoxin 2'-oxidoreductase, EC 1.17.4.1
   thioredoxin + ADP ⇌ thioredoxin disulfide + H2O + dADP  (intracellular)
   Genes: Runsl_0162 or Runsl_1024 or MetaCyc_GHKZ_162_MONOMER or MetaCyc_GHKZ_1033_MONOMER

34. ATP:dAMP phosphotransferase, EC 2.7.4.11, 2.7.4.3
   dADP + ADP ⇌ ATP + dAMP  (intracellular)
   Genes: Runsl_2212

35. 2'-Deoxyadenosine 5'-monophosphate phosphohydrolase, EC 3.1.3.5
   H2O + dAMP ⇌ 2'-deoxyadenosine + phosphate  (intracellular)
   Genes: Runsl_0153 or Runsl_3154 or Runsl_3843

36. Deoxyadenosine:orthophosphate ribosyltransferase, EC 2.4.2.1, 2.4.2.4
   adenine + 2-deoxy-alpha-D-ribose 1-phosphate(2-) ⇌ 2'-deoxyadenosine + phosphate  (intracellular)
   Genes: Runsl_4567

37. ATP:deoxyadenosine 5'-phosphotransferase, EC 2.7.1.74, 2.7.1.76
   H(+) + dAMP + ADP ⇌ ATP + 2'-deoxyadenosine  (intracellular)
   Genes: Runsl_0153 or Runsl_3154 or Runsl_3843 or MetaCyc_GHKZ_161_MONOMER

38. dGTP:pyruvate 2-O-phosphotransferase, EC 2.7.1.40
   pyruvate + dGTP(3-) ⇌ H(+) + dGDP + phosphoenolpyruvate  (intracellular)
   Genes: Runsl_0760 or Runsl_2377

39. ATP:dGDP phosphotransferase, EC 2.7.4.6
   H(+) + ATP + dGDP ⇌ dGTP(3-) + ADP  (intracellular)
   Genes: Runsl_2377 or Runsl_0760 or MetaCyc_GHKZ_2399_MONOMER

40. Deoxyguanosine 5'-triphosphate:DNA deoxynucleotidyltransferase (DNA-directed), EC 2.7.7.7
   diphosphate(3-) + DNA ⇌ dGTP(3-) + DNA  (intracellular)
   Genes: Runsl_0301 or Runsl_0623 or Runsl_1434 or Runsl_2071 or Runsl_3096 or Runsl_3621 or Runsl_3665 or Runsl_5401 or Runsl_5564

41. IMP:diphosphate phospho-D-ribosyltransferase, EC 2.4.2.8
   hypoxanthine + 5-phosphoribosyl diphosphate ⇌ diphosphate(3-) + IMP(2-)  (intracellular)
   Genes: Runsl_1801 or MetaCyc_GHKZ_1819_MONOMER

42. IMP:NAD+ oxidoreductase, EC 1.1.1.205
   H(+) + NADH(2-) + 5'-xanthylate(2-) ⇌ IMP(2-) + H2O + NAD(+)  (intracellular)
   Genes: Runsl_5586 or MetaCyc_GHKZ_5636_MONOMER

43. Inosine 5'-triphosphate pyrophosphohydrolase, EC 3.6.1.-, 3.6.1.19, 3.6.1.8
   H2O + ITP(3-) ⇌ H(+) + diphosphate(3-) + IMP(2-)  (intracellular)
   Genes: Runsl_1044 or Runsl_2381

44. IMP 1,2-hydrolase (decyclizing), EC 2.1.2.3, 3.5.4.10
   IMP(2-) + H2O ⇌ 5-formamido-1-(5-phospho-D-ribosyl)imidazole-4-carboxamide(2-)  (intracellular)
   Genes: Runsl_1475 or MetaCyc_GHKZ_1487_MONOMER

45. 10-Formyltetrahydrofolate:5'-phosphoribosyl-5-amino-4-imidazolecarboxamide formyltransferase, EC 2.1.2.3
   10-formyltetrahydrofolate(2-) + 5-amino-1-(5-phospho-D-ribosyl)imidazole-4-carboxamide(2-) ⇌ 5-formamido-1-(5-phospho-D-ribosyl)imidazole-4-carboxamide(2-) + (6S)-5,6,7,8-tetrahydrofolate  (intracellular)
   Genes: Runsl_1475 or Runsl_2334 or MetaCyc_GHKZ_1487_MONOMER

46. 5-formaminoimidazole-4-carboxamide-1-beta-D-ribofuranosyl 5'-monophosphate synthetase, EC 6.3.4.-
   ATP + 5-amino-1-(5-phospho-D-ribosyl)imidazole-4-carboxamide(2-) + formate ⇌ 5-formamido-1-(5-phospho-D-ribosyl)imidazole-4-carboxamide(2-) + ADP + phosphate  (intracellular)
   Genes: Runsl_1475

47. 10-Formyltetrahydrofolate:5'-phosphoribosylglycinamide formyltransferase, EC 2.1.2.2
   H(+) + N(2)-formyl-N(1)-(5-phospho-D-ribosyl)glycinamide(2-) + (6S)-5,6,7,8-tetrahydrofolate ⇌ 10-formyltetrahydrofolate(2-) + N(1)-(5-phospho-D-ribosyl)glycinamide(1-)  (intracellular)
   Genes: Runsl_2334 or Runsl_1475 or MetaCyc_GHKZ_2356_MONOMER

48. 5-Phospho-D-ribosylamine:glycine ligase (ADP-forming), EC 6.3.4.13
   H(+) + N(1)-(5-phospho-D-ribosyl)glycinamide(1-) + ADP + phosphate ⇌ glycine + ATP + 5-phosphonato-D-ribosylaminium(1-)  (intracellular)
   Genes: Runsl_3047 or MetaCyc_GHKZ_3070_MONOMER

49. 5'-Inosinate phosphoribohydrolase, EC 3.2.2.12
   hypoxanthine + D-ribose 5-phosphate ⇌ IMP(2-) + H2O  (intracellular)
   Genes: Runsl_1801

50. XMP:pyrophosphate phosphoribosyltransferase, EC 2.4.2.22, 2.4.2.8
   9H-xanthine + 5-phosphoribosyl diphosphate ⇌ diphosphate(3-) + 5'-xanthylate(2-)  (intracellular)
   Genes: Runsl_1801

51. GMP:diphosphate 5-phospho-alpha-D-ribosyltransferase, EC 2.4.2.22, 2.4.2.7, 2.4.2.8
   guanine + 5-phosphoribosyl diphosphate ⇌ diphosphate(3-) + GMP(3-)  (intracellular)
   Genes: Runsl_1801 or MetaCyc_GHKZ_1819_MONOMER

52. Guanosine 5'-monophosphate phosphohydrolase, EC 3.1.3.1, 3.1.3.2, 3.1.3.25, 3.1.3.31, 3.1.3.5, 3.1.3.6, 3.6.1.11
   guanosine + phosphate ⇌ GMP(3-) + H2O  (intracellular)
   Genes: Runsl_0153 or Runsl_3154 or Runsl_3843 or MetaCyc_GHKZ_3176_MONOMER

53. GTP diphosphohydrolase (diphosphate-forming), EC 3.5.4.25, 3.6.1.19, 3.6.1.55, 3.6.1.8, 3.6.1.9
   H2O + GTP ⇌ H(+) + diphosphate(3-) + GMP(3-)  (intracellular)
   Genes: Runsl_1044 or Runsl_2381

54. ATP:sulfate adenylyltransferase, EC 2.7.7.4
   H(+) + ATP + sulfate ⇌ diphosphate(3-) + adenosine 5'-phosphosulfate  (intracellular)
   Genes: Runsl_2132 or Runsl_2133 or MetaCyc_GHKZ_2154_MONOMER or MetaCyc_GHKZ_2155_MONOMER

55. ATP:adenylylsulfate 3'-phosphotransferase, EC 2.7.1.25
   H(+) + 3'-phosphoadenosine-5'-phosphosulfate + ADP ⇌ adenosine 5'-phosphosulfate + ATP  (intracellular)
   Genes: MetaCyc_GHKZ_2155_MONOMER

56. XTP pyrophosphohydrolase, EC 3.6.1.-, 3.6.1.19
   H(+) + diphosphate(3-) + 5'-xanthylate(2-) ⇌ XTP(3-) + H2O  (intracellular)
   Genes: Runsl_1044 or Runsl_2381

57. 2'-Deoxyinosine-5'-triphosphate pyrophosphohydrolase, EC 3.6.1.-, 3.6.1.19
   dITP + H2O ⇌ H(+) + diphosphate(3-) + dIMP  (intracellular)
   Genes: Runsl_1044 or Runsl_2381

58. GTP diphosphate-lyase (cyclizing; 3',5'-cyclic-GMP-forming), EC 4.6.1.1, 4.6.1.2
   diphosphate(3-) + 3',5'-cyclic GMP(1-) ⇌ GTP  (intracellular)
   Genes: MetaCyc_GHKZ_260_MONOMER

59. guanosine-3',5'-bis(diphosphate) 3'-diphosphohydrolase, EC 3.1.7.2
   H(+) + guanosine 3',5'-bis(diphosphate) + H2O ⇌ diphosphate(3-) + GDP(2-)  (intracellular)
   Genes: MetaCyc_GHKZ_3616_MONOMER

60. ATP:GDP phosphotransferase, EC 2.7.4.6, 2.7.4.8
   H(+) + GTP + ADP ⇌ ATP + GDP(2-)  (intracellular)
   Genes: Runsl_2377 or Runsl_0760 or MetaCyc_GHKZ_2399_MONOMER

61. GTP phosphohydrolase, EC 3.6.1.15, 3.6.1.3, 3.6.1.5, 3.6.5.-, 3.6.5.1, 3.6.5.2, 3.6.5.3, 3.6.5.4, 3.6.5.5, 3.6.5.6, 3.6.5.n1
   H(+) + H2O + GTP ⇌ H(+) + GDP(2-) + phosphate  (intracellular)

62. ATP diphosphate-lyase (cyclizing; 3',5'-cyclic-AMP-forming), EC 4.6.1.1
   ATP ⇌ diphosphate(3-) + 3',5'-cyclic AMP(1-)  (intracellular)
   Genes: MetaCyc_GHKZ_2633_MONOMER or MetaCyc_GHKZ_2809_MONOMER

63. AMP:diphosphate phospho-D-ribosyltransferase, EC 2.4.2.7, 2.4.2.8
   adenine + 5-phosphoribosyl diphosphate ⇌ diphosphate(3-) + AMP  (intracellular)

64. Xanthosine 5'-phosphate phosphohydrolase, EC 3.1.3.5
   H2O + 5'-xanthylate(2-) ⇌ xanthosine + phosphate  (intracellular)
   Genes: Runsl_0153 or Runsl_3154 or Runsl_3843 or MetaCyc_GHKZ_3176_MONOMER

65. Xanthosine:orthophosphate ribosyltransferase, EC 2.4.2.-, 2.4.2.1
   9H-xanthine + alpha-D-ribose 1-phosphate(2-) ⇌ xanthosine + phosphate  (intracellular)
   Genes: Runsl_4567 or MetaCyc_GHKZ_4606_MONOMER

66. hypoxanthine:NAD+ oxidoreductase, EC 1.1.1.204, 1.17.1.4
   H2O + hypoxanthine + NAD(+) ⇌ H(+) + NADH(2-) + 9H-xanthine  (intracellular)
   Genes: Runsl_3433 or Runsl_3434 or Runsl_3435 or MetaCyc_GHKZ_3461_MONOMER or MetaCyc_GHKZ_3462_MONOMER

67. xanthine:NAD+ oxidoreductase, EC 1.1.1.204, 1.17.1.4
   H(+) + NADH(2-) + 7,9-dihydro-1H-purine-2,6,8(3H)-trione ⇌ 9H-xanthine + H2O + NAD(+)  (intracellular)
   Genes: Runsl_3433 or Runsl_3434 or Runsl_3435

68. Hypoxanthine:oxygen oxidoreductase, EC 1.17.1.4, 1.17.3.2, 1.2.3.11
   H2O + hypoxanthine + dioxygen ⇌ 9H-xanthine + hydrogen peroxide  (intracellular)
   Genes: Runsl_3433 or Runsl_3434 or Runsl_3435

69. Xanthine:oxygen oxidoreductase, EC 1.17.3.2
   hydrogen peroxide + 7,9-dihydro-1H-purine-2,6,8(3H)-trione ⇌ 9H-xanthine + H2O + dioxygen  (intracellular)
   Genes: Runsl_3433 or Runsl_3434 or Runsl_3435

70. inosine:phosphate alpha-D-ribosyltransferase, EC 2.4.2.1, 2.4.2.15, 2.4.2.44
   hypoxanthine + alpha-D-ribose 1-phosphate(2-) ⇌ inosine + phosphate  (intracellular)
   Genes: Runsl_4567

71. Allantoate amidinohydrolase, EC 3.5.3.4
   H2O + allantoate ⇌ urea + (-)-ureidoglycolate  (intracellular)

72. (S)-ureidoglycolate urea-lyase (glyoxylate-forming), EC 4.3.2.3
   urea + glyoxylate ⇌ (-)-ureidoglycolate  (intracellular)
   Genes: MetaCyc_GHKZ_5383_MONOMER

73. ATP:D-ribose-5-phosphate diphosphotransferase, EC 2.7.6.1
   H(+) + AMP + 5-phosphoribosyl diphosphate ⇌ ATP + D-ribose 5-phosphate  (intracellular)
   Genes: Runsl_4784 or MetaCyc_GHKZ_4826_MONOMER

74. D-Ribose 1,5-phosphomutase, EC 5.4.2.2, 5.4.2.7
   alpha-D-ribose 1-phosphate(2-) ⇌ D-ribose 5-phosphate  (intracellular)
   Genes: Runsl_0542

75. AMP phosphoribohydrolase, EC 3.2.2.4
   adenine + D-ribose 5-phosphate ⇌ AMP + H2O  (intracellular)
   Genes: Runsl_1016 or MetaCyc_GHKZ_1024_MONOMER

76. 1-(5'-Phosphoribosyl)-5-amino-4-(N-succinocarboxamide)-imidazole AMP-lyase, EC 4.3.2.2
   (2S)-2-[5-amino-1-(5-O-phosphonato-beta-D-ribosyl)imidazole-4-carboxamido]succinate ⇌ 5-amino-1-(5-phospho-D-ribosyl)imidazole-4-carboxamide(2-) + fumarate(2-)  (intracellular)
   Genes: Runsl_5494 or MetaCyc_GHKZ_5543_MONOMER

77. 1-(5-Phosphoribosyl)-5-amino-4-carboxyimidazole:L-aspartate ligase (ADP-forming), EC 6.3.2.6
   H(+) + (2S)-2-[5-amino-1-(5-O-phosphonato-beta-D-ribosyl)imidazole-4-carboxamido]succinate + ADP + phosphate ⇌ ATP + L-aspartate(1-) + 5-amino-1-(5-phosphonato-D-ribosyl)imidazole-4-carboxylate  (intracellular)
   Genes: Runsl_4383 or MetaCyc_GHKZ_4421_MONOMER

78. 5-carboxyamino-1-(5-phospho-D-ribosyl)imidazole carboxymutase, EC 5.4.99.18
   5-amino-1-(5-phosphonato-D-ribosyl)imidazole-4-carboxylate ⇌ 5-carboxylatoamino-1-(5-O-phosphonato-D-ribosyl)imidazole(3-)  (intracellular)
   Genes: Runsl_5445 or MetaCyc_GHKZ_5494_MONOMER

79. ATP:ADP phosphatransferase, EC 2.4.2.12, 2.7.4.6, 3.6.4.10
   ATP + ADP ⇌ ATP + ADP  (intracellular)
   Genes: Runsl_2377 or Runsl_0760

80. ATP:AMP phosphotransferase, EC 2.7.4.3
   AMP + ATP ⇌ 2 ADP  (intracellular)
   Genes: Runsl_2212 or MetaCyc_GHKZ_2234_MONOMER

81. ATP:IDP phosphotransferase, EC 2.7.4.6
   H(+) + ATP + IDP ⇌ ITP(3-) + ADP  (intracellular)
   Genes: Runsl_2377

82. guanosine 3'-diphosphate 5'-triphosphate 5'-phosphohydrolase, EC 3.6.1.11, 3.6.1.40
   2 H(+) + guanosine 3',5'-bis(diphosphate) + phosphate ⇌ H(+) + guanosine 3'-diphosphate 5'-triphosphate + H2O  (intracellular)
   Genes: Runsl_3144 or Runsl_3796

83. ATP:GTP 3'-diphosphotransferase, EC 2.7.6.5
   H(+) + AMP + guanosine 3'-diphosphate 5'-triphosphate ⇌ ATP + GTP  (intracellular)
   Genes: Runsl_3588 or MetaCyc_GHKZ_3616_MONOMER

84. ATP:dIDP phosphotransferase, EC 2.7.4.6
   dIDP + ATP ⇌ dITP + ADP  (intracellular)
   Genes: Runsl_2377

85. ATP:adenosine 5'-phosphotransferase, EC 2.7.1.20, 2.7.1.74
   H(+) + AMP + ADP ⇌ adenosine + ATP  (intracellular)
   Genes: Runsl_0153 or Runsl_3154 or Runsl_3843

86. Adenosine 5'-monophosphate phosphohydrolase, EC 3.1.3.1, 3.1.3.2, 3.1.3.31, 3.1.3.5, 3.1.3.6, 3.6.1.11, 3.6.1.5, 3.6.1.9
   adenosine + phosphate ⇌ AMP + H2O  (intracellular)
   Genes: Runsl_0153 or Runsl_3154 or Runsl_3843 or MetaCyc_GHKZ_3176_MONOMER

87. Adenosine:phosphate alpha-D-ribosyltransferase, EC 2.4.2.1, 2.4.2.28
   adenosine + phosphate ⇌ adenine + alpha-D-ribose 1-phosphate(2-)  (intracellular)
   Genes: Runsl_4567

88. Adenosine ribohydrolase, EC 3.2.2.1, 3.2.2.7, 3.2.2.8
   H2O + adenosine ⇌ adenine + beta-D-ribose  (intracellular)
   Genes: Runsl_4567

89. guanosine:phosphate alpha-D-ribosyltransferase, EC 2.4.2.1, 2.4.2.15
   guanine + alpha-D-ribose 1-phosphate(2-) ⇌ guanosine + phosphate  (intracellular)
   Genes: Runsl_4567 or MetaCyc_GHKZ_4606_MONOMER

90. ATP phosphohydrolase, EC 3.6.3.6
   H2O + ATP ⇌ H(+) + ADP + phosphate  (intracellular)
   Genes: MetaCyc_GHKZ_4566_MONOMER or MetaCyc_GHKZ_246_MONOMER or MetaCyc_GHKZ_945_MONOMER or MetaCyc_GHKZ_1890_MONOMER or MetaCyc_GHKZ_2889_MONOMER or MetaCyc_GHKZ_4175_MONOMER or MetaCyc_GHKZ_4400_MONOMER or MetaCyc_GHKZ_4841_MONOMER or MetaCyc_GHKZ_4851_MONOMER or MetaCyc_GHKZ_5203_MONOMER or MetaCyc_GHKZ_2403_MONOMER or MetaCyc_GHKZ_3170_MONOMER

91. Allantoin amidohydrolase, EC 3.5.2.5
   H2O + Allantoin ⇌ H(+) + allantoate  (intracellular)
   Genes: MetaCyc_GHKZ_2050_MONOMER or MetaCyc_GHKZ_5130_MONOMER

Subsystem: Purine metabolism